1427374.3 (emmamglass/PATHGENN): Terpenoid backbone biosynthesis
Organism: Streptococcus agalactiae CNCTC 10/84
12 reactions and 10 genes.
The model file names no subsystems; reactions are grouped by the subsystem or pathway that their identifiers have in BiGG, VMH, KEGG or MetaCyc, so a group may be only a fragment of its pathway.
Gene identifiers with a prefix, such as sag:SAG1324, appear to be sequence matches in KEGG and can belong to other species.

- 5-phosphomevalonate + ATP + H+ <-> 5-diphosphomevalonate + ADP in the cytosol. Atp:(R)-5-Phosphomevalonate Phosphotransferase (EC 2.7.4.2), encoded by sag:SAG1324.
- 5-diphosphomevalonate + ATP -> Isopentenyldiphosphate + ADP + Phosphate + CO2 in the cytosol. Atp:(R)-5-Diphosphomevalonate Carboxy-Lyase (Adding Atp; Isopentenyl-Diphosphate-Forming) (EC 4.1.1.33), encoded by sag:SAG1325.
- Isopentenyldiphosphate <-> DMAPP in the cytosol. Isopentenylpyrophosphate Isomerase (EC 5.3.3.2), encoded by lge:C269_01430 or sag:SAG1323.
- Isopentenyldiphosphate + DMAPP -> PPi + H+ + Geranyldiphosphate in the cytosol. (2E,6E)-farnesyl diphosphate synthetase (EC 2.5.1.1), encoded by sag:SAG0498.
- Geranyldiphosphate + Isopentenyldiphosphate -> PPi + H+ + Farnesyldiphosphate in the cytosol. (2E,6E)-farnesyl diphosphate synthase (EC 2.5.1.10), encoded by sag:SAG0498.
- Farnesyldiphosphate + 4 Isopentenyldiphosphate -> all-trans-Heptaprenyl diphosphate + 4 PPi + 4 H+ in the cytosol. Heppp Synthase (EC 2.5.1.30), encoded by sgc:A964_1643.
- Isopentenyldiphosphate + Farnesyldiphosphate -> Geranylgeranyl diphosphate + PPi + H+ in the cytosol. Trans,Trans-Farnesyl-Diphosphate:Isopentenyl-Diphosphate Farnesyltranstransferase (EC 2.5.1.29), encoded by sag:SAG0498.
- trans,trans,cis-Geranylgeranyl diphosphate + 7 Isopentenyldiphosphate -> 7 PPi + 7 H+ + Bactoprenyl diphosphate in the cytosol. Di-Trans,Poly-Cis-Decaprenyl-Diphosphate:Isopentenyl-Diphosphate (EC 2.5.1.31), encoded by sak:SAK_1874.
- Mevalonic acid + 2 NAD + CoA <-> HMG-CoA + 2 NADH + 2 H+ in the cytosol. Hydroxymethylglutaryl-Coa Reductase (EC 1.1.1.88), encoded by sag:SAG1317.
- 1-Hydroxy-2-methyl-2-butenyl 4-diphosphate + NADH + H+ -> H2O + NAD + DMAPP in the cytosol. (E)-4-hydroxy-3-methylbut-2-en-1-yl diphosphate reductase (EC 1.17.1.2), encoded by piv:NCTC13079_00754.
- NADPH + H+ + 1-Hydroxy-2-methyl-2-butenyl 4-diphosphate -> H2O + NADP + Isopentenyldiphosphate in the cytosol. (E)-4-hydroxy-3-methylbut-2-en-1-yl diphosphate reductase (EC 1.17.1.2), encoded by piv:NCTC13079_00754.
- 4--cytidine5-diphospho-2-C-methyl-D-erythritol + ATP <-> 2-phospho-4--cytidine5-diphospho-2-C-methyl-D-erythritol + ADP + H+ in the cytosol. Cdp-Me Kinase (EC 2.7.1.148), encoded by sagn:W903_0216.

Genes: lge:C269_01430, sag:SAG1323, sag:SAG1324, sgc:A964_1643, sag:SAG1325, sag:SAG1317, sag:SAG0498, piv:NCTC13079_00754, sagn:W903_0216, sak:SAK_1874